Diaphorobacter-nitroreducens (paromita98/RECONSTRUCTION-OF-GENOME-SCALE-METABOLIC-MODEL): L-rhamnose degradation II
Organism: Diaphorobacter nitroreducens
7 reactions and 6 genes.

reaction | equation | compartment | EC | gene rule | PMID
Pyruvaldehyde:NAD+ oxidoreductase | H2O + NAD + 2-Oxopropanal → 2 H+ + Pyruvate + NADH | cytosol | 1.2.1.22 | NZ_CP016278_1_1146172_1147626 or NZ_CP016278_1_1242320_1243795 or NZ_CP016278_1_2094770_2096209 or NZ_CP016278_1_2209637_2208204 or NZ_CP016278_1_747386_745956 | -
(S)-lactaldehyde:NAD+ oxidoreductase | H2O + NAD + L-Lactaldehyde → 2 H+ + NADH + L-Lactate | cytosol | 1.2.1.21 | NZ_CP016278_1_1146172_1147626 or NZ_CP016278_1_1242320_1243795 or NZ_CP016278_1_2094770_2096209 or NZ_CP016278_1_2209637_2208204 or NZ_CP016278_1_747386_745956 | -
L-Rhamnofuranose:NAD+ 1-oxidoreductase | NAD + L-Rhamnofuranose ⇌ H+ + NADH + L-Rhamno-1,4-lactone | cytosol | 1.1.1.173 | NZ_CP016278_1_582272_581517 | -
L-rhamno-1,4-lactone lactonohydrolase | H2O + L-Rhamno-1,4-lactone ⇌ H+ + L-Rhamnonate | cytosol | 3.1.1.65 | - | -
L-Rhamnonate hydro-lyase | L-Rhamnonate → H2O + 2-Dehydro-3-deoxy-L-rhamnonate | cytosol | 4.2.1.90 | - | -
L-fucose:NAD+ 1-oxidoreductase | NAD + L-Fucose ⇌ H+ + NADH + L-Fucono-1,5-lactone | cytosol | 1.1.1.173 | NZ_CP016278_1_582272_581517 | -
L-fuconolactone hydrolase | H2O + L-Fucono-1,5-lactone → H+ + L-Fuconate | cytosol | 3.1.1.65 | - | -